One subsystem of AGORA2 Escherichia coli DEC13D, a genome-scale metabolic model of Escherichia coli DEC13D, version 2.01: 6 reactions and 12 genes.

- NAD+ + All-trans-Retinol ⇌ H+ + NADH + All-trans-Retinal in the cytosol. Retinol Dehydrogenase (All-Trans) (EC 1.1.1.1, 1.1.1.105), encoded by BE23_RS03260 or BE23_RS04730 or WP_001345756.1 or BE23_RS21380 or BE23_RS00820 or BE23_RS16630 or WP_000737353.1.
- H2O + NAD+ + All-trans-Retinal → 2 H+ + NADH + all-trans-retinoate in the cytosol. Retinal Dehydrogenase (EC 1.2.1.36), encoded by WP_000138636.1 or BE23_RS15675.
- All-trans-Retinol ⇌ 11-cis-retinol in the cytosol. Retinol Isomerase (11-Cis) (EC 5.2.1.7), encoded by WP_001216325.1.
- Palmitoyl-CoA (n-C16:0CoA) + 11-cis-retinol ⇌ 11-Cis-Retinyl-Palmitate + CoA in the cytosol. Long-Chain-Alcohol O-Fatty-Acyltransferase (EC 2.3.1.75, 2.3.1.76, 2.3.1.135), encoded by WP_000086722.1 or BE23_RS10885.
- Acyl coenzyme A + All-trans-Retinol ⇌ Retinyl Ester + CoA + H+ in the cytosol. Acyl-CoA:retinol O-acyltransferase, encoded by BE23_RS10885 or WP_000086722.1.
- 9-cis-Retinal + H2O + NAD+ ⇌ 9-cis-retinoate + 2 H+ + NADH in the cytosol. retinal:NAD+ oxidoreductase, encoded by WP_000138636.1 or BE23_RS15675.

Subsystem: Vitamin A metabolism